One subsystem of Oleispira_sp_MAG_03_testmultiplegenomes (TheMEMOLab/SalmonMicrobialGenomeAtlas_SMGA), a genome-scale metabolic model of an organism or community that the file does not name: 10 reactions and 13 genes.

reaction | equation | compartment | EC | gene rule | PMID
ATP phosphoribosyltransferase | ATP + 5-Phospho-alpha-D-ribose 1-diphosphate → Diphosphate + 1-(5-Phosphoribosyl)-ATP | cytosol | 2.4.2.17 | Oleispira_sp._MAG_03__testmultiplegenomes.RAST.CDS.1658 or Oleispira_sp._MAG_03__testmultiplegenomes.RAST.CDS.383 | -
phosphoribosyl-ATP pyrophosphatase | Water + 1-(5-Phosphoribosyl)-ATP → proton + Diphosphate + 1-(5-Phosphoribosyl)-AMP | cytosol | 3.6.1.31 | Oleispira_sp._MAG_03__testmultiplegenomes.RAST.CDS.3377 | -
phosphoribosyl-AMP cyclohydrolase | Water + 1-(5-Phosphoribosyl)-AMP → 1-(5-Phosphoribosyl)-5-[(5-phosphoribosylamino)methylideneamino]imidazole-4-carboxamide | cytosol | 3.5.4.19 | Oleispira_sp._MAG_03__testmultiplegenomes.RAST.CDS.3376 | -
1-(5-phosphoribosyl)-5-[(5-phosphoribosylamino)methylideneamino)imidazole-4-carboxamide isomerase | 1-(5-Phosphoribosyl)-5-[(5-phosphoribosylamino)methylideneamino]imidazole-4-carboxamide ⇌ 5-[(5-phospho-1-deoxyribulos-1-ylamino)methylideneamino]-1-(5-phosphoribosyl)imidazole-4-carboxamide | cytosol | 5.3.1.16 | Oleispira_sp._MAG_03__testmultiplegenomes.RAST.CDS.2583 | -
Imidazole-glycerol-3-phosphate synthase | L-glutamine + 5-[(5-phospho-1-deoxyribulos-1-ylamino)methylideneamino]-1-(5-phosphoribosyl)imidazole-4-carboxamide → 5-Amino-1-(5-Phospho-D-ribosyl)imidazole-4-carboxamide + D-erythro-1-(Imidazol-4-yl)glycerol 3-phosphate + L-glutamate + proton | cytosol | 2.4.2.-, 4.1.3.-, 4.3.2. | Oleispira_sp._MAG_03__testmultiplegenomes.RAST.CDS.76 or Oleispira_sp._MAG_03__testmultiplegenomes.RAST.CDS.75 | -
imidazoleglycerol-phosphate dehydratase | D-erythro-1-(Imidazol-4-yl)glycerol 3-phosphate → Water + 3-(Imidazol-4-yl)-2-oxopropyl phosphate | cytosol | 4.2.1.19 | Oleispira_sp._MAG_03__testmultiplegenomes.RAST.CDS.77 | -
Histidinol-phosphate aminotransferase (EC 2.6.1.9) | 2-Oxoglutarate + L-Histidinol phosphate ⇌ L-glutamate + 3-(Imidazol-4-yl)-2-oxopropyl phosphate | cytosol | 2.6.1.9 | Oleispira_sp._MAG_03__testmultiplegenomes.RAST.CDS.1840 and Oleispira_sp._MAG_03__testmultiplegenomes.RAST.CDS.381 | -
L-histidinol:NAD+ oxidoreductase | L-Histidinol + Nicotinamide adenine dinucleotide ⇌ proton + L-Histidinal + Nicotinamide adenine dinucleotide - reduced | cytosol | - | Oleispira_sp._MAG_03__testmultiplegenomes.RAST.CDS.382 | -
L-histidinal:NAD+ oxidoreductase | Water + L-Histidinal + Nicotinamide adenine dinucleotide → 2 proton + L-histidine + Nicotinamide adenine dinucleotide - reduced | cytosol | - | Oleispira_sp._MAG_03__testmultiplegenomes.RAST.CDS.382 | -
Imidazole Acetaldeyde Dehydrogenase | Water + imidazole-4-acetaldehyde + Nicotinamide adenine dinucleotide → 2 proton + imidazol-4-ylacetate + Nicotinamide adenine dinucleotide - reduced | cytosol | 1.2.1.3 | Oleispira_sp._MAG_03__testmultiplegenomes.RAST.CDS.321 or Oleispira_sp._MAG_03__testmultiplegenomes.RAST.CDS.2709 | -

Subsystem: Histidine metabolism